Metabolic pathways - Pseudomonas rhizosphaerae (part 2 of 8)
KEGG pathway prh01100
Organism: Pseudomonas rhizosphaerae (Prokaryotes > Bacteria > other Gammaproteobacteria > Pseudomonas)
Genes are placed on KEGG's reference pathway by orthology. The organism may not use every step.

Histidine biosynthesis, PRPP => histidine (module M00026, complete in this genome)
Step 2: 1-(5-Phospho-D-ribosyl)-ATP <=> Phosphoribosyl-AMP. 1-(5-Phospho-D-ribosyl)-ATP + H2O <=> Phosphoribosyl-AMP + Diphosphate (R04035, EC 3.6.1.31). Catalysed by phosphoribosyl-ATP pyrophosphohydrolase: LT40_14580.
Step 3: Phosphoribosyl-AMP <=> 5-(5-Phospho-D-ribosylaminoformimino)-1-(5-phosphoribosyl)-imidazole-4-carboxamide. Phosphoribosyl-AMP + H2O <=> 5-(5-Phospho-D-ribosylaminoformimino)-1-(5-phosphoribosyl)-imidazole-4-carboxamide (R04037, EC 3.5.4.19). Catalysed by phosphoribosyl-AMP cyclohydrolase: hisI (LT40_14575).
Step 4: 5-(5-Phospho-D-ribosylaminoformimino)-1-(5-phosphoribosyl)-imidazole-4-carboxamide <=> N-(5'-Phospho-D-1'-ribulosylformimino)-5-amino-1-(5''-phospho-D-ribosyl)-4-imidazolecarboxamide (R04640, EC 5.3.1.16). Catalysed by phosphoribosylformimino-5-aminoimidazole carboxamide ribotide isomerase: LT40_15135.
Step 5: N-(5'-Phospho-D-1'-ribulosylformimino)-5-amino-1-(5''-phospho-D-ribosyl)-4-imidazolecarboxamide <=> D-erythro-1-(Imidazol-4-yl)glycerol 3-phosphate. N-(5'-Phospho-D-1'-ribulosylformimino)-5-amino-1-(5''-phospho-D-ribosyl)-4-imidazolecarboxamide + L-Glutamine <=> D-erythro-1-(Imidazol-4-yl)glycerol 3-phosphate + 1-(5'-Phosphoribosyl)-5-amino-4-imidazolecarboxamide + L-Glutamate (R04558, EC 4.3.2.10). Catalysed by imidazole glycerol-phosphate synthase subunit HisF: LT40_15130; imidazole glycerol-phosphate synthase subunit HisH: hisH (LT40_15145).
Step 6: D-erythro-1-(Imidazol-4-yl)glycerol 3-phosphate <=> 3-(Imidazol-4-yl)-2-oxopropyl phosphate. D-erythro-1-(Imidazol-4-yl)glycerol 3-phosphate <=> 3-(Imidazol-4-yl)-2-oxopropyl phosphate + H2O (R03457, EC 4.2.1.19). Catalysed by imidazoleglycerol-phosphate dehydratase: LT40_15150.
Step 7: 3-(Imidazol-4-yl)-2-oxopropyl phosphate <=> L-Histidinol phosphate. L-Histidinol phosphate + 2-Oxoglutarate <=> 3-(Imidazol-4-yl)-2-oxopropyl phosphate + L-Glutamate (R03243, EC 2.6.1.9). Catalysed by histidinol-phosphate aminotransferase: LT40_03905, LT40_06210.
Step 8: L-Histidinol phosphate <=> L-Histidinol. L-Histidinol phosphate + H2O <=> L-Histidinol + Orthophosphate (R03013, EC 3.1.3.15). Catalysed by histidinol-phosphatase: LT40_05675, LT40_15525.
Step 9: L-Histidinol <=> L-Histidinal. L-Histidinol + NAD+ <=> L-Histidinal + NADH + H+ (R03012, EC 1.1.1.23). Catalysed by histidinol dehydrogenase: LT40_03900.
Step 10: L-Histidinal <=> L-Histidine. L-Histidinal + H2O + NAD+ <=> L-Histidine + NADH + H+ (R01163, EC 1.1.1.23). Catalysed by histidinol dehydrogenase: LT40_03900.

Lysine biosynthesis, succinyl-DAP pathway, aspartate => lysine (module M00016, complete in this genome)
Step 1: L-Aspartate <=> 4-Phospho-L-aspartate. ATP + L-Aspartate <=> ADP + 4-Phospho-L-aspartate (R00480, EC 2.7.2.4). Catalysed by aspartate kinase: LT40_01140.
Step 2: 4-Phospho-L-aspartate <=> L-Aspartate 4-semialdehyde. L-Aspartate 4-semialdehyde + Orthophosphate + NADP+ <=> 4-Phospho-L-aspartate + NADPH + H+ (R02291, EC 1.2.1.11). Catalysed by aspartate-semialdehyde dehydrogenase: LT40_05645.
Step 3: L-Aspartate 4-semialdehyde <=> (2S,4S)-4-Hydroxy-2,3,4,5-tetrahydrodipicolinate. L-Aspartate 4-semialdehyde + Pyruvate <=> (2S,4S)-4-Hydroxy-2,3,4,5-tetrahydrodipicolinate + H2O (R10147, EC 4.3.3.7). Catalysed by 4-hydroxy-tetrahydrodipicolinate synthase: LT40_00165, LT40_07225, LT40_08235.
Step 4: (2S,4S)-4-Hydroxy-2,3,4,5-tetrahydrodipicolinate <=> 2,3,4,5-Tetrahydrodipicolinate. 2,3,4,5-Tetrahydrodipicolinate + NAD+ + H2O <=> (2S,4S)-4-Hydroxy-2,3,4,5-tetrahydrodipicolinate + NADH + H+ (R04198, EC 1.17.1.8). Catalysed by 4-hydroxy-tetrahydrodipicolinate reductase: LT40_13215. Alternatively: 2,3,4,5-Tetrahydrodipicolinate + NADP+ + H2O <=> (2S,4S)-4-Hydroxy-2,3,4,5-tetrahydrodipicolinate + NADPH + H+ (R04199, EC 1.17.1.8). Catalysed by 4-hydroxy-tetrahydrodipicolinate reductase: LT40_13215.
Step 5: 2,3,4,5-Tetrahydrodipicolinate <=> N-Succinyl-2-L-amino-6-oxoheptanedioate. Succinyl-CoA + 2,3,4,5-Tetrahydrodipicolinate + H2O <=> CoA + N-Succinyl-2-L-amino-6-oxoheptanedioate (R04365, EC 2.3.1.117). Catalysed by 2,3,4,5-tetrahydropyridine-2,6-dicarboxylate N-succinyltransferase: LT40_00365.
Step 6: N-Succinyl-2-L-amino-6-oxoheptanedioate <=> N-Succinyl-LL-2,6-diaminoheptanedioate. N-Succinyl-LL-2,6-diaminoheptanedioate + 2-Oxoglutarate <=> N-Succinyl-2-L-amino-6-oxoheptanedioate + L-Glutamate (R04475, EC 2.6.1.17). Catalysed by acetylornithine/N-succinyldiaminopimelate aminotransferase: LT40_14150; N-succinyldiaminopimelate aminotransferase: LT40_00395.
Step 7: N-Succinyl-LL-2,6-diaminoheptanedioate <=> LL-2,6-Diaminoheptanedioate. N-Succinyl-LL-2,6-diaminoheptanedioate + H2O <=> Succinate + LL-2,6-Diaminoheptanedioate (R02734, EC 3.5.1.18). Catalysed by succinyl-diaminopimelate desuccinylase: LT40_10665, LT40_20935.
Step 8: LL-2,6-Diaminoheptanedioate <=> meso-2,6-Diaminoheptanedioate (R02735, EC 5.1.1.7). Catalysed by diaminopimelate epimerase: LT40_17005.
Step 9: meso-2,6-Diaminoheptanedioate <=> L-Lysine. meso-2,6-Diaminoheptanedioate <=> L-Lysine + CO2 (R00451, EC 4.1.1.20). Catalysed by diaminopimelate decarboxylase: LT40_17010.

Heme biosynthesis, plants and bacteria, glutamate => heme (module M00121, complete in this genome)
Step 1: L-Glutamate <=> L-Glutamyl-tRNA(Glu). tRNA(Glu) + L-Glutamate + ATP <=> L-Glutamyl-tRNA(Glu) + Diphosphate + AMP (R05578, EC 6.1.1.17). Catalysed by glutamyl-tRNA synthetase: LT40_05325.
Step 2: L-Glutamyl-tRNA(Glu) <=> (S)-4-Amino-5-oxopentanoate. L-Glutamyl-tRNA(Glu) + NADPH + H+ <=> (S)-4-Amino-5-oxopentanoate + tRNA(Glu) + NADP+ (R04109, EC 1.2.1.70). Catalysed by glutamyl-tRNA reductase: LT40_20155.
Step 3: (S)-4-Amino-5-oxopentanoate <=> 5-Aminolevulinate. 5-Aminolevulinate <=> (S)-4-Amino-5-oxopentanoate (R02272, EC 5.4.3.8). Catalysed by glutamate-1-semialdehyde 2,1-aminomutase: LT40_19230.
Step 4: 5-Aminolevulinate <=> Porphobilinogen. 2 5-Aminolevulinate <=> Porphobilinogen + 2 H2O (R00036, EC 4.2.1.24). Catalysed by porphobilinogen synthase: LT40_11215.
Step 5: Porphobilinogen <=> Hydroxymethylbilane. 4 Porphobilinogen + H2O <=> Hydroxymethylbilane + 4 Ammonia (R00084, EC 2.5.1.61). Catalysed by hydroxymethylbilane synthase: LT40_17055.
Step 6: Hydroxymethylbilane <=> Uroporphyrinogen III. Hydroxymethylbilane <=> Uroporphyrinogen III + H2O (R03165, EC 4.2.1.75). Catalysed by uroporphyrinogen-III synthase: LT40_17060.
Step 7: Uroporphyrinogen III <=> Coproporphyrinogen III. Uroporphyrinogen III <=> Coproporphyrinogen III + 4 CO2 (R03197, EC 4.1.1.37). Catalysed by uroporphyrinogen decarboxylase: hemE (LT40_17875).
Step 8: Coproporphyrinogen III <=> Protoporphyrinogen IX. Coproporphyrinogen III + Oxygen <=> Protoporphyrinogen IX + 2 CO2 + 2 H2O (R03220, EC 1.3.3.3). Catalysed by coproporphyrinogen III oxidase: LT40_16205.
Step 9: Protoporphyrinogen IX <=> Protoporphyrin. Protoporphyrinogen IX + 3 Acceptor <=> Protoporphyrin + 3 Reduced acceptor (R12605, EC 1.3.99.-). Catalysed by protoporphyrinogen IX oxidase: LT40_18520.
Step 10: Protoporphyrin <=> Heme. Protoporphyrin + Fe2+ <=> Heme + 2 H+ (R00310, EC 4.98.1.1). Catalysed by protoporphyrin/coproporphyrin ferrochelatase: LT40_20215.

Cobalamin biosynthesis, cobyrinate a,c-diamide => cobalamin (module M00122, complete in this genome)
Step 1: Cob(II)yrinate a,c diamide <=> Adenosyl cobyrinate a,c diamide. 2 ATP + 2 Cob(II)yrinate a,c diamide + [Reduced NADPH---hemoprotein reductase] <=> 2 Triphosphate + 2 Adenosyl cobyrinate a,c diamide + [Oxidized NADPH---hemoprotein reductase] (R12184, EC 2.5.1.17). Catalysed by cob(I)alamin adenosyltransferase: LT40_04155; cob(I)alamin adenosyltransferase: LT40_06740.
Step 2: Adenosyl cobyrinate a,c diamide <=> Adenosyl cobyrinate hexaamide. Adenosyl cobyrinate a,c diamide + 4 L-Glutamine + 4 ATP + 4 H2O <=> Adenosyl cobyrinate hexaamide + 4 L-Glutamate + 4 Orthophosphate + 4 ADP (R05225, EC 6.3.5.10). Catalysed by adenosylcobyric acid synthase: LT40_06765.
Step 3: Adenosyl cobyrinate hexaamide <=> Adenosyl cobinamide. ATP + Adenosyl cobyrinate hexaamide + (R)-1-Aminopropan-2-ol <=> ADP + Orthophosphate + Adenosyl cobinamide (R07302, EC 6.3.1.10). Catalysed by cobalamin biosynthesis protein CobC: LT40_06760; adenosylcobinamide-phosphate synthase: LT40_06755.
Step 4: Adenosyl cobinamide <=> Adenosyl cobinamide phosphate. Adenosyl cobinamide + ATP <=> Adenosyl cobinamide phosphate + ADP (R05221, EC 2.7.1.156). Catalysed by adenosylcobinamide kinase / adenosylcobinamide-phosphate guanylyltransferase: LT40_06770. Alternatively: Adenosyl cobinamide + GTP <=> Adenosyl cobinamide phosphate + GDP (R06558, EC 2.7.1.156). Catalysed by adenosylcobinamide kinase / adenosylcobinamide-phosphate guanylyltransferase: LT40_06770.
Alternative to steps 3-4: Adenosyl cobyrinate hexaamide <=> Adenosyl cobinamide phosphate. Adenosyl cobyrinate hexaamide + D-1-Aminopropan-2-ol O-phosphate + ATP <=> Adenosyl cobinamide phosphate + ADP + Orthophosphate (R06529, EC 6.3.1.10). Catalysed by cobalamin biosynthesis protein CobC: LT40_06760; adenosylcobinamide-phosphate synthase: LT40_06755.
Step 5: Adenosyl cobinamide phosphate <=> Adenosine-GDP-cobinamide. Adenosyl cobinamide phosphate + GTP <=> Adenosine-GDP-cobinamide + Diphosphate (R05222, EC 2.7.7.62). Catalysed by adenosylcobinamide kinase / adenosylcobinamide-phosphate guanylyltransferase: LT40_06770.
Step 6: New starting compound: Dimethylbenzimidazole <=> N1-(5-Phospho-alpha-D-ribosyl)-5,6-dimethylbenzimidazole. Nicotinate D-ribonucleotide + Dimethylbenzimidazole <=> Nicotinate + N1-(5-Phospho-alpha-D-ribosyl)-5,6-dimethylbenzimidazole + H+ (R04148, EC 2.4.2.21). Catalysed by nicotinate-nucleotide--dimethylbenzimidazole phosphoribosyltransferase: LT40_06775.
Step 7: N1-(5-Phospho-alpha-D-ribosyl)-5,6-dimethylbenzimidazole <=> alpha-Ribazole. N1-(5-Phospho-alpha-D-ribosyl)-5,6-dimethylbenzimidazole + H2O <=> alpha-Ribazole + Orthophosphate (R04594, EC 3.1.3.73). Catalysed by alpha-ribazole phosphatase: LT40_06780.
Step 8: Adenosine-GDP-cobinamide + alpha-Ribazole <=> Cobamide coenzyme. Cobamide coenzyme + GMP <=> Adenosine-GDP-cobinamide + alpha-Ribazole (R05223, EC 2.7.8.26). Catalysed by adenosylcobinamide-GDP ribazoletransferase: LT40_06785.

Pimeloyl-ACP biosynthesis, BioC-BioH pathway, malonyl-ACP => pimeloyl-ACP (module M00572, complete in this genome)
Step 1: Malonyl-[acyl-carrier protein] <=> Malonyl-[acp] methyl ester. S-Adenosyl-L-methionine + Malonyl-[acyl-carrier protein] <=> S-Adenosyl-L-homocysteine + Malonyl-[acp] methyl ester (R09543, EC 2.1.1.197). Catalysed by malonyl-CoA O-methyltransferase: LT40_14300.
Step 2: Malonyl-[acp] methyl ester <=> 3-Ketoglutaryl-[acp] methyl ester. Malonyl-[acp] methyl ester + Malonyl-[acyl-carrier protein] <=> 3-Ketoglutaryl-[acp] methyl ester + CO2 + Acyl-carrier protein (R10115, EC 2.3.1.179, 2.3.1.41). Catalysed by 3-oxoacyl-[acyl-carrier-protein] synthase I: LT40_05985; 3-oxoacyl-[acyl-carrier-protein] synthase II: LT40_00725, LT40_08375.
Step 3: 3-Ketoglutaryl-[acp] methyl ester <=> 3-Hydroxyglutaryl-[acp] methyl ester. 3-Ketoglutaryl-[acp] methyl ester + NADPH + H+ <=> 3-Hydroxyglutaryl-[acp] methyl ester + NADP+ (R10116, EC 1.1.1.100). Catalysed by 3-oxoacyl-[acyl-carrier protein] reductase: fabG, LT40_02700.
Step 4: 3-Hydroxyglutaryl-[acp] methyl ester <=> Enoylglutaryl-[acp] methyl ester. 3-Hydroxyglutaryl-[acp] methyl ester <=> Enoylglutaryl-[acp] methyl ester + H2O (R10117, EC 4.2.1.59). Catalysed by 3-hydroxyacyl-[acyl-carrier-protein] dehydratase: LT40_00465.
Step 5: Enoylglutaryl-[acp] methyl ester <=> Glutaryl-[acp] methyl ester. Enoylglutaryl-[acp] methyl ester + NADPH + H+ <=> Glutaryl-[acp] methyl ester + NADP+ (R10118, EC 1.3.1.10). Catalysed by enoyl-[acyl-carrier protein] reductase I: LT40_02155.
Step 6: Glutaryl-[acp] methyl ester <=> 3-Ketopimeloyl-[acp] methyl ester. Glutaryl-[acp] methyl ester + Malonyl-[acyl-carrier protein] <=> 3-Ketopimeloyl-[acp] methyl ester + CO2 + Acyl-carrier protein (R10119, EC 2.3.1.179, 2.3.1.41). Catalysed by 3-oxoacyl-[acyl-carrier-protein] synthase I: LT40_05985; 3-oxoacyl-[acyl-carrier-protein] synthase II: LT40_00725, LT40_08375.
Step 7: 3-Ketopimeloyl-[acp] methyl ester <=> 3-Hydroxypimeloyl-[acp] methyl ester. 3-Ketopimeloyl-[acp] methyl ester + NADPH + H+ <=> 3-Hydroxypimeloyl-[acp] methyl ester + NADP+ (R10120, EC 1.1.1.100). Catalysed by 3-oxoacyl-[acyl-carrier protein] reductase: fabG, LT40_02700.
Step 8: 3-Hydroxypimeloyl-[acp] methyl ester <=> Enoylpimeloyl-[acp] methyl ester. 3-Hydroxypimeloyl-[acp] methyl ester <=> Enoylpimeloyl-[acp] methyl ester + H2O (R10121, EC 4.2.1.59). Catalysed by 3-hydroxyacyl-[acyl-carrier-protein] dehydratase: LT40_00465.
Step 9: Enoylpimeloyl-[acp] methyl ester <=> Pimeloyl-[acyl-carrier protein] methyl ester. Enoylpimeloyl-[acp] methyl ester + NADPH + H+ <=> Pimeloyl-[acyl-carrier protein] methyl ester + NADP+ (R10122, EC 1.3.1.10). Catalysed by enoyl-[acyl-carrier protein] reductase I: LT40_02155.
Step 10: Pimeloyl-[acyl-carrier protein] methyl ester <=> Pimeloyl-[acyl-carrier protein]. Pimeloyl-[acyl-carrier protein] methyl ester + H2O <=> Pimeloyl-[acyl-carrier protein] + Methanol (R09725, EC 3.1.1.85). Catalysed by pimeloyl-[acyl-carrier protein] methyl ester esterase: LT40_14295.

Riboflavin biosynthesis, plants and bacteria, GTP => riboflavin/FMN/FAD (module M00125, complete in this genome)
Step 1: GTP <=> 2,5-Diamino-6-(5-phospho-D-ribosylamino)pyrimidin-4(3H)-one. GTP + 4 H2O <=> Formate + 2,5-Diamino-6-(5-phospho-D-ribosylamino)pyrimidin-4(3H)-one + 2 Orthophosphate (R00425, EC 3.5.4.25). Catalysed by 3,4-dihydroxy 2-butanone 4-phosphate synthase / GTP cyclohydrolase II: LT40_18895.
Step 2: 2,5-Diamino-6-(5-phospho-D-ribosylamino)pyrimidin-4(3H)-one <=> 5-Amino-6-(5'-phosphoribosylamino)uracil. 2,5-Diamino-6-(5-phospho-D-ribosylamino)pyrimidin-4(3H)-one + H2O <=> 5-Amino-6-(5'-phosphoribosylamino)uracil + Ammonia (R03459, EC 3.5.4.26). Catalysed by diaminohydroxyphosphoribosylaminopyrimidine deaminase / 5-amino-6-(5-phosphoribosylamino)uracil reductase: LT40_18885.
Step 3: 5-Amino-6-(5'-phosphoribosylamino)uracil <=> 5-Amino-6-(5'-phospho-D-ribitylamino)uracil. 5-Amino-6-(5'-phospho-D-ribitylamino)uracil + NADP+ <=> 5-Amino-6-(5'-phosphoribosylamino)uracil + NADPH + H+ (R03458, EC 1.1.1.193). Catalysed by diaminohydroxyphosphoribosylaminopyrimidine deaminase / 5-amino-6-(5-phosphoribosylamino)uracil reductase: LT40_18885.
Step 4: 5-Amino-6-(5'-phospho-D-ribitylamino)uracil <=> 5-Amino-6-(1-D-ribitylamino)uracil. 5-Amino-6-(5'-phospho-D-ribitylamino)uracil + H2O <=> 5-Amino-6-(1-D-ribitylamino)uracil + Orthophosphate (R07280, EC 3.1.3.104). Catalysed by FMN hydrolase / 5-amino-6-(5-phospho-D-ribitylamino)uracil phosphatase: LT40_16990.
Step 5: New starting compound: D-Ribulose 5-phosphate <=> L-3,4-Dihydroxybutan-2-one 4-phosphate. D-Ribulose 5-phosphate <=> L-3,4-Dihydroxybutan-2-one 4-phosphate + Formate (R07281, EC 4.1.99.12). Catalysed by 3,4-dihydroxy 2-butanone 4-phosphate synthase / GTP cyclohydrolase II: LT40_18895.
Step 6: 5-Amino-6-(1-D-ribitylamino)uracil + L-3,4-Dihydroxybutan-2-one 4-phosphate <=> 6,7-Dimethyl-8-(D-ribityl)lumazine. 5-Amino-6-(1-D-ribitylamino)uracil + L-3,4-Dihydroxybutan-2-one 4-phosphate <=> 6,7-Dimethyl-8-(D-ribityl)lumazine + 2 H2O + Orthophosphate (R04457, EC 2.5.1.78). Catalysed by 6,7-dimethyl-8-ribityllumazine synthase: LT40_01125, ribH (LT40_18900).
Step 7: 6,7-Dimethyl-8-(D-ribityl)lumazine <=> Riboflavin. 2 6,7-Dimethyl-8-(D-ribityl)lumazine <=> Riboflavin + 5-Amino-6-(1-D-ribitylamino)uracil (R00066, EC 2.5.1.9). Catalysed by riboflavin synthase: LT40_18890.
Step 8: Riboflavin <=> FMN. ATP + Riboflavin <=> ADP + FMN (R00549, EC 2.7.1.26). Catalysed by riboflavin kinase / FMN adenylyltransferase: LT40_19765.
Step 9: FMN <=> FAD. ATP + FMN <=> Diphosphate + FAD (R00161, EC 2.7.7.2). Catalysed by riboflavin kinase / FMN adenylyltransferase: LT40_19765.

Leucine degradation, leucine => acetoacetate + acetyl-CoA (module M00036, complete in this genome)
Step 1: L-Leucine <=> 4-Methyl-2-oxopentanoate. L-Leucine + 2-Oxoglutarate <=> 4-Methyl-2-oxopentanoate + L-Glutamate (R01090, EC 2.6.1.42). Catalysed by branched-chain amino acid aminotransferase: LT40_09770.
Step 2: 4-Methyl-2-oxopentanoate + Enzyme N6-(lipoyl)lysine => [Dihydrolipoyllysine-residue (2-methylpropanoyl)transferase] S-(3-methylbutanoyl)dihydrolipoyllysine. 4-Methyl-2-oxopentanoate + Thiamin diphosphate <=> 3-Methyl-1-hydroxybutyl-ThPP + CO2 (R07601, EC 1.2.4.4). Catalysed by 2-oxoisovalerate dehydrogenase E1 component subunit alpha: LT40_10935; 2-oxoisovalerate dehydrogenase E1 component subunit beta: LT40_10940. Then: 3-Methyl-1-hydroxybutyl-ThPP + Enzyme N6-(lipoyl)lysine <=> [Dihydrolipoyllysine-residue (2-methylpropanoyl)transferase] S-(3-methylbutanoyl)dihydrolipoyllysine + Thiamin diphosphate (R07602, EC 1.2.4.4). Catalysed by 2-oxoisovalerate dehydrogenase E1 component subunit alpha: LT40_10935; 2-oxoisovalerate dehydrogenase E1 component subunit beta: LT40_10940.
Step 3: [Dihydrolipoyllysine-residue (2-methylpropanoyl)transferase] S-(3-methylbutanoyl)dihydrolipoyllysine <=> 3-Methylbutanoyl-CoA + Enzyme N6-(dihydrolipoyl)lysine. 3-Methylbutanoyl-CoA + Enzyme N6-(dihydrolipoyl)lysine <=> CoA + [Dihydrolipoyllysine-residue (2-methylpropanoyl)transferase] S-(3-methylbutanoyl)dihydrolipoyllysine (R04097, EC 2.3.1.168). Catalysed by 2-oxoisovalerate dehydrogenase E2 component (dihydrolipoyl transacylase): LT40_10945.
Step 4: Enzyme N6-(dihydrolipoyl)lysine <=> Enzyme N6-(lipoyl)lysine. Reaction R07618 (LT40_12815), as in step 6 of module M00009.
Step 5: From the product of step 3: 3-Methylbutanoyl-CoA <=> 3-Methylcrotonyl-CoA. 3-Methylbutanoyl-CoA + FAD <=> 3-Methylcrotonyl-CoA + FADH2 (R04095, EC 1.3.8.4, 1.3.8.7). Catalysed by acyl-CoA dehydrogenase: LT40_06400; isovaleryl-CoA dehydrogenase: LT40_06935.
Step 6: 3-Methylcrotonyl-CoA <=> 3-Methylglutaconyl-CoA. ATP + 3-Methylcrotonyl-CoA + HCO3- <=> ADP + Orthophosphate + 3-Methylglutaconyl-CoA (R04138, EC 6.4.1.4). Catalysed by 3-methylcrotonyl-CoA carboxylase alpha subunit: LT40_06950; 3-methylcrotonyl-CoA carboxylase beta subunit: LT40_06940.
Step 7: 3-Methylglutaconyl-CoA <=> (S)-3-Hydroxy-3-methylglutaryl-CoA. (S)-3-Hydroxy-3-methylglutaryl-CoA <=> 3-Methylglutaconyl-CoA + H2O (R02085, EC 4.2.1.18). Catalysed by methylglutaconyl-CoA hydratase: LT40_06945.
Step 8: (S)-3-Hydroxy-3-methylglutaryl-CoA <=> Acetoacetate. (S)-3-Hydroxy-3-methylglutaryl-CoA <=> Acetyl-CoA + Acetoacetate (R01360, EC 4.1.3.4). Catalysed by hydroxymethylglutaryl-CoA lyase: LT40_06955, LT40_07850.

Ubiquinone biosynthesis, prokaryotes, chorismate (+ polyprenyl-PP) => ubiquinol (module M00117, complete in this genome)
Step 1: Chorismate <=> 4-Hydroxybenzoate. 4-Hydroxybenzoate + Pyruvate <=> Chorismate (R01302, EC 4.1.3.40). Catalysed by chorismate lyase: LT40_16685.
Step 2: 4-Hydroxybenzoate + all-trans-Polyprenyl diphosphate <=> 4-Hydroxy-3-polyprenylbenzoate. all-trans-Polyprenyl diphosphate + 4-Hydroxybenzoate <=> 4-Hydroxy-3-polyprenylbenzoate + Diphosphate (R05000, EC 2.5.1.39). Catalysed by 4-hydroxybenzoate polyprenyltransferase: ubiA (LT40_16680).
Step 3: 4-Hydroxy-3-polyprenylbenzoate <=> 2-Polyprenylphenol. 2-Polyprenylphenol + CO2 <=> 4-Hydroxy-3-polyprenylbenzoate (R04985, EC 4.1.1.98). Catalysed by 4-hydroxy-3-polyprenylbenzoate decarboxylase: LT40_17160; flavin prenyltransferase: LT40_19060.
Step 4: 2-Polyprenylphenol <=> 2-Polyprenyl-6-hydroxyphenol. 2-Polyprenylphenol + NADPH + H+ + Oxygen <=> 2-Polyprenyl-6-hydroxyphenol + NADP+ + H2O (R08768, EC 1.14.13.240). Catalysed by 2-polyprenylphenol 6-hydroxylase: LT40_17225.
Step 5: 2-Polyprenyl-6-hydroxyphenol <=> 2-Polyprenyl-6-methoxyphenol. 2-Polyprenyl-6-hydroxyphenol + S-Adenosyl-L-methionine <=> 2-Polyprenyl-6-methoxyphenol + S-Adenosyl-L-homocysteine (R08769, EC 2.1.1.222). Catalysed by 2-polyprenyl-6-hydroxyphenyl methylase / 3-demethylubiquinone-9 3-methyltransferase: LT40_06180.
Step 6: 2-Polyprenyl-6-methoxyphenol <=> 2-Methoxy-6-all-trans-polyprenyl-1,4-benzoquinol. 2-Polyprenyl-6-methoxyphenol + Oxygen <=> 2-Methoxy-6-all-trans-polyprenyl-1,4-benzoquinol + H2O (R12658, EC 1.14.13.-). Catalysed by 2-octaprenyl-6-methoxyphenol hydroxylase: LT40_17220.
Step 7: 2-Methoxy-6-all-trans-polyprenyl-1,4-benzoquinol <=> 5-Methoxy-2-methyl-3-(all-trans-polyprenyl)benzene-1,4-diol. S-Adenosyl-L-methionine + 2-Methoxy-6-all-trans-polyprenyl-1,4-benzoquinol <=> S-Adenosyl-L-homocysteine + 5-Methoxy-2-methyl-3-(all-trans-polyprenyl)benzene-1,4-diol (R09737, EC 2.1.1.201). Catalysed by demethylmenaquinone methyltransferase / 2-methoxy-6-polyprenyl-1,4-benzoquinol methylase: ubiE (LT40_14560).
Step 8: 5-Methoxy-2-methyl-3-(all-trans-polyprenyl)benzene-1,4-diol <=> 3-Demethylubiquinol. 5-Methoxy-2-methyl-3-(all-trans-polyprenyl)benzene-1,4-diol + Reduced acceptor + Oxygen <=> 3-Demethylubiquinol + Acceptor + H2O (R12067, EC 1.14.99.60). Catalysed by 3-demethoxyubiquinol 3-hydroxylase: LT40_18505.
Step 9: 3-Demethylubiquinol <=> Ubiquinol. S-Adenosyl-L-methionine + 3-Demethylubiquinol <=> S-Adenosyl-L-homocysteine + Ubiquinol (R12657, EC 2.1.1.64). Catalysed by 2-polyprenyl-6-hydroxyphenyl methylase / 3-demethylubiquinone-9 3-methyltransferase: LT40_06180.

C5 isoprenoid biosynthesis, non-mevalonate pathway (module M00096, complete in this genome)
Step 1: D-Glyceraldehyde 3-phosphate + Pyruvate <=> 1-Deoxy-D-xylulose 5-phosphate. Pyruvate + D-Glyceraldehyde 3-phosphate <=> 1-Deoxy-D-xylulose 5-phosphate + CO2 (R05636, EC 2.2.1.7). Catalysed by 1-deoxy-D-xylulose-5-phosphate synthase: LT40_18930.
Step 2: 1-Deoxy-D-xylulose 5-phosphate <=> 2-C-Methyl-D-erythritol 4-phosphate. 2-C-Methyl-D-erythritol 4-phosphate + NADP+ <=> 1-Deoxy-D-xylulose 5-phosphate + NADPH + H+ (R05688, EC 1.1.1.267). Catalysed by 1-deoxy-D-xylulose-5-phosphate reductoisomerase: LT40_00440.
Step 3: 2-C-Methyl-D-erythritol 4-phosphate <=> 4-(Cytidine 5'-diphospho)-2-C-methyl-D-erythritol. 2-C-Methyl-D-erythritol 4-phosphate + CTP <=> 4-(Cytidine 5'-diphospho)-2-C-methyl-D-erythritol + Diphosphate (R05633, EC 2.7.7.60). Catalysed by 2-C-methyl-D-erythritol 4-phosphate cytidylyltransferase: ispD (LT40_00520).
Step 4: 4-(Cytidine 5'-diphospho)-2-C-methyl-D-erythritol <=> 2-Phospho-4-(cytidine 5'-diphospho)-2-C-methyl-D-erythritol. 4-(Cytidine 5'-diphospho)-2-C-methyl-D-erythritol + ATP <=> 2-Phospho-4-(cytidine 5'-diphospho)-2-C-methyl-D-erythritol + ADP (R05634, EC 2.7.1.148). Catalysed by 4-diphosphocytidyl-2-C-methyl-D-erythritol kinase: LT40_20140.
Step 5: 2-Phospho-4-(cytidine 5'-diphospho)-2-C-methyl-D-erythritol <=> 2-C-Methyl-D-erythritol 2,4-cyclodiphosphate. 2-Phospho-4-(cytidine 5'-diphospho)-2-C-methyl-D-erythritol <=> 2-C-Methyl-D-erythritol 2,4-cyclodiphosphate + CMP (R05637, EC 4.6.1.12). Catalysed by 2-C-methyl-D-erythritol 2,4-cyclodiphosphate synthase: ispF (LT40_00540).
Step 6: 2-C-Methyl-D-erythritol 2,4-cyclodiphosphate <=> 1-Hydroxy-2-methyl-2-butenyl 4-diphosphate. 2-C-Methyl-D-erythritol 2,4-cyclodiphosphate + 2 Reduced ferredoxin <=> 1-Hydroxy-2-methyl-2-butenyl 4-diphosphate + H2O + 2 Oxidized ferredoxin (R08689, EC 1.17.7.1). Catalysed by (E)-4-hydroxy-3-methylbut-2-enyl-diphosphate synthase: LT40_03585. Alternatively: 1-Hydroxy-2-methyl-2-butenyl 4-diphosphate + H2O + Oxidized flavodoxin <=> 2-C-Methyl-D-erythritol 2,4-cyclodiphosphate + Reduced flavodoxin (R10859, EC 1.17.7.3). Catalysed by (E)-4-hydroxy-3-methylbut-2-enyl-diphosphate synthase: LT40_03585.
Step 7: 1-Hydroxy-2-methyl-2-butenyl 4-diphosphate <=> Isopentenyl diphosphate. 1-Hydroxy-2-methyl-2-butenyl 4-diphosphate + 2 Reduced ferredoxin + 2 H+ <=> Isopentenyl diphosphate + 2 Oxidized ferredoxin + H2O (R05884, EC 1.17.7.4). Catalysed by 4-hydroxy-3-methylbut-2-en-1-yl diphosphate reductase: ispH (LT40_19785).
Step 8: Isopentenyl diphosphate <=> Dimethylallyl diphosphate (R01123, EC 5.3.3.2). Catalysed by isopentenyl-diphosphate Delta-isomerase: LT40_12635.

Lysine degradation, bacteria, L-lysine => glutarate => succinate/acetyl-CoA (module M00957, complete in this genome)
Step 1: L-Lysine <=> 5-Aminopentanamide. L-Lysine + Oxygen <=> 5-Aminopentanamide + CO2 + H2O (R00449, EC 1.13.12.2). Catalysed by lysine 2-monooxygenase: LT40_18260.
Step 2: 5-Aminopentanamide <=> 5-Aminopentanoate. 5-Aminopentanamide + H2O <=> 5-Aminopentanoate + Ammonia (R02273, EC 3.5.1.30). Catalysed by 5-aminopentanamidase: LT40_18255.
Step 3: 5-Aminopentanoate <=> 5-Oxopentanoate. 5-Aminopentanoate + 2-Oxoglutarate <=> 5-Oxopentanoate + L-Glutamate (R02274, EC 2.6.1.48). Catalysed by 4-aminobutyrate aminotransferase / (S)-3-amino-2-methylpropionate transaminase / 5-aminovalerate transaminase: LT40_15450; 5-aminovalerate/4-aminobutyrate aminotransferase: LT40_15655.
Step 4: 5-Oxopentanoate <=> Glutarate. 5-Oxopentanoate + NAD+ + H2O <=> Glutarate + NADH + H+ (R02401, EC 1.2.1.20). Catalysed by succinate-semialdehyde dehydrogenase / glutarate-semialdehyde dehydrogenase: gabD (LT40_15440), gabD (LT40_15660).
Step 5: Glutarate + 2-Oxoglutarate <=> (S)-2-Hydroxyglutarate + Succinate. Reaction R12216. No gene is listed for this step.
Step 6: (S)-2-Hydroxyglutarate <=> 2-Oxoglutarate. Reaction R12217. No gene is listed for this step.
Step 7: From the product of step 4: Glutarate <=> Glutaryl-CoA. Glutarate + Succinyl-CoA <=> Glutaryl-CoA + Succinate (R13035, EC 2.8.3.-). Catalysed by glutaryl-CoA transferase: LT40_15810.
Step 8: Glutaryl-CoA <=> Crotonoyl-CoA. Glutaryl-CoA + Electron-transferring flavoprotein <=> Crotonoyl-CoA + Reduced electron-transferring flavoprotein + CO2 (R02488, EC 1.3.8.6). Catalysed by glutaryl-CoA dehydrogenase: LT40_15815.
Step 9: Crotonoyl-CoA <=> (S)-3-Hydroxybutanoyl-CoA. Reaction R03026 (LT40_07440, fadB), as in step 26 of module M00087.
Step 10: (S)-3-Hydroxybutanoyl-CoA <=> Acetoacetyl-CoA. Reaction R01975 (fadB), as in step 27 of module M00087.
Step 11: Acetoacetyl-CoA <=> Acetyl-CoA. Reaction R00238 (LT40_08645, LT40_10600, LT40_11465, LT40_13605, fadA), as in step 28 of module M00087.

Deoxyribonucleotide biosynthesis, ADP/GDP/CDP/UDP => dATP/dGTP/dCTP/dUTP (module M00053, complete in this genome)
Step 1: ADP <=> dADP. dADP + Thioredoxin disulfide + H2O <=> Thioredoxin + ADP (R02017, EC 1.17.4.1). Catalysed by ribonucleoside-diphosphate reductase alpha chain: LT40_04745; ribonucleoside-diphosphate reductase beta chain: LT40_00065.
Step 2: dADP <=> dATP. ATP + dADP <=> ADP + dATP (R01137, EC 2.7.4.6). Catalysed by nucleoside-diphosphate kinase: LT40_03565.
Step 3: New starting compound: GDP <=> dGDP. dGDP + Thioredoxin disulfide + H2O <=> GDP + Thioredoxin (R02019, EC 1.17.4.1). Catalysed by ribonucleoside-diphosphate reductase alpha chain: LT40_04745; ribonucleoside-diphosphate reductase beta chain: LT40_00065.
Step 4: dGDP <=> dGTP. ATP + dGDP <=> ADP + dGTP (R01857, EC 2.7.4.6). Catalysed by nucleoside-diphosphate kinase: LT40_03565.
Step 5: New starting compound: CDP <=> dCDP. dCDP + Thioredoxin disulfide + H2O <=> Thioredoxin + CDP (R02024, EC 1.17.4.1). Catalysed by ribonucleoside-diphosphate reductase alpha chain: LT40_04745; ribonucleoside-diphosphate reductase beta chain: LT40_00065.
Step 6: dCDP <=> dCTP. ATP + dCDP <=> ADP + dCTP (R02326, EC 2.7.4.6). Catalysed by nucleoside-diphosphate kinase: LT40_03565.
Step 7: New starting compound: UDP <=> dUDP. dUDP + Thioredoxin disulfide + H2O <=> Thioredoxin + UDP (R02018, EC 1.17.4.1). Catalysed by ribonucleoside-diphosphate reductase alpha chain: LT40_04745; ribonucleoside-diphosphate reductase beta chain: LT40_00065.
Step 8: dUDP <=> dUTP. ATP + dUDP <=> ADP + dUTP (R02331, EC 2.7.4.6). Catalysed by nucleoside-diphosphate kinase: LT40_03565.

Gluconeogenesis, oxaloacetate => fructose-6P (module M00003, complete in this genome)
Step 1: Oxaloacetate <=> Phosphoenolpyruvate. ATP + Oxaloacetate <=> ADP + Phosphoenolpyruvate + CO2 (R00341, EC 4.1.1.49). Catalysed by phosphoenolpyruvate carboxykinase (ATP): LT40_17495.
Step 2: Phosphoenolpyruvate <=> 2-Phospho-D-glycerate. 2-Phospho-D-glycerate <=> Phosphoenolpyruvate + H2O (R00658, EC 4.2.1.11). Catalysed by enolase 1/2/3: eno (LT40_00510).
Step 3: 2-Phospho-D-glycerate <=> 3-Phospho-D-glycerate (R01518, EC 5.4.2.12). Catalysed by 2,3-bisphosphoglycerate-independent phosphoglycerate mutase: LT40_14755.
Step 4: 3-Phospho-D-glycerate <=> 3-Phospho-D-glyceroyl phosphate. ATP + 3-Phospho-D-glycerate <=> ADP + 3-Phospho-D-glyceroyl phosphate (R01512, EC 2.7.2.3). Catalysed by phosphoglycerate kinase: LT40_17625.
Step 5: 3-Phospho-D-glyceroyl phosphate <=> D-Glyceraldehyde 3-phosphate. D-Glyceraldehyde 3-phosphate + Orthophosphate + NAD+ <=> 3-Phospho-D-glyceroyl phosphate + NADH + H+ (R01061, EC 1.2.1.12). Catalysed by glyceraldehyde 3-phosphate dehydrogenase (phosphorylating): gapA (LT40_03245), LT40_07490.
Step 6: D-Glyceraldehyde 3-phosphate <=> Glycerone phosphate (R01015, EC 5.3.1.1). Catalysed by triosephosphate isomerase (TIM): LT40_13165.
Step 7: Glycerone phosphate + D-Glyceraldehyde 3-phosphate <=> D-Fructose 1,6-bisphosphate. D-Fructose 1,6-bisphosphate <=> Glycerone phosphate + D-Glyceraldehyde 3-phosphate (R01068, EC 4.1.2.13). Catalysed by fructose-bisphosphate aldolase, class II: LT40_17645.
Step 8: D-Fructose 1,6-bisphosphate <=> D-Fructose 6-phosphate. D-Fructose 1,6-bisphosphate + H2O <=> D-Fructose 6-phosphate + Orthophosphate (R00762, EC 3.1.3.11). Catalysed by fructose-1,6-bisphosphatase I: LT40_14675.

Siroheme biosynthesis, glutamyl-tRNA => siroheme (module M00846, complete in this genome)
Step 1: L-Glutamyl-tRNA(Glu) <=> (S)-4-Amino-5-oxopentanoate. Reaction R04109 (LT40_20155), as in step 2 of module M00121.
Step 2: (S)-4-Amino-5-oxopentanoate <=> 5-Aminolevulinate. Reaction R02272 (LT40_19230), as in step 3 of module M00121.
Step 3: 5-Aminolevulinate <=> Porphobilinogen. Reaction R00036 (LT40_11215), as in step 4 of module M00121.
Step 4: Porphobilinogen <=> Hydroxymethylbilane. Reaction R00084 (LT40_17055), as in step 5 of module M00121.
Step 5: Hydroxymethylbilane <=> Uroporphyrinogen III. Reaction R03165 (LT40_17060), as in step 6 of module M00121.
Step 6: Uroporphyrinogen III <=> Precorrin 2. 2 S-Adenosyl-L-methionine + Uroporphyrinogen III <=> 2 S-Adenosyl-L-homocysteine + Precorrin 2 (R03194, EC 2.1.1.107). Catalysed by uroporphyrin-III C-methyltransferase / precorrin-2 dehydrogenase / sirohydrochlorin ferrochelatase: LT40_11475; uroporphyrin-III C-methyltransferase: LT40_17065.
Step 7: Precorrin 2 <=> Sirohydrochlorin. Precorrin 2 + NAD+ <=> Sirohydrochlorin + NADH + H+ (R03947, EC 1.3.1.76). Catalysed by uroporphyrin-III C-methyltransferase / precorrin-2 dehydrogenase / sirohydrochlorin ferrochelatase: LT40_11475.
Step 8: Sirohydrochlorin <=> Siroheme. Siroheme + 2 H+ <=> Fe2+ + Sirohydrochlorin (R02864, EC 4.99.1.4). Catalysed by uroporphyrin-III C-methyltransferase / precorrin-2 dehydrogenase / sirohydrochlorin ferrochelatase: LT40_11475.

PreQ1 biosynthesis, GTP => 7-Aminomethyl-7-deazaguanine (module M00988, complete in this genome)
Step 1: GTP <=> Formamidopyrimidine nucleoside triphosphate. GTP + H2O <=> Formamidopyrimidine nucleoside triphosphate (R00428, EC 3.5.4.16). Catalysed by GTP cyclohydrolase IA: LT40_01265.
